Model Exported from COBRA Toolbox (duartetorreserick/Genome-scale_metabolic_reconstruction): genome-scale metabolic model of an organism or community that the file does not name
File submodel.xml in the GitHub repository duartetorreserick/Genome-scale_metabolic_reconstruction.

The model has 1050 reactions, 688 metabolites and 2144 genes. Metabolites by compartment: cytosol 642, extracellular space 46.
The model file names no subsystems; reactions are grouped by the subsystem or pathway that their identifiers have in BiGG, VMH, KEGG or MetaCyc, so a group may be only a fragment of its pathway.

Subsystems (reactions, genes):
- Reactions with no subsystem: 310, 411
- Exchange and demand reactions: 46, 0
- Transport: 46, 0
- superpathway of fatty acid biosynthesis II (plant): 33, 34
- superpathway of chorismate metabolism: 22, 48
- superpathway of purine nucleotides de novo biosynthesis II: 17, 27
- Inositol phosphate metabolism: 14, 54
- superpathway of branched chain amino acid biosynthesis: 13, 16
- superpathway of phospholipid biosynthesis II (plants): 12, 8
- L-histidine biosynthesis: 10, 10
- homolactic fermentation: 8, 44
- L-arginine biosynthesis I (via L-ornithine): 8, 15
- Glycolysis / Gluconeogenesis: 8, 27
- palmitate biosynthesis I (animals and fungi): 7, 1
- Calvin-Benson-Bassham cycle: 7, 21
- mixed acid fermentation: 7, 25
- pyrimidine deoxyribonucleotides de novo biosynthesis III: 6, 22
- protein ubiquitination: 6, 644
- photorespiration: 6, 11
- chlorophyll cycle: 6, 5
- colanic acid building blocks biosynthesis: 6, 11
- Glycine, serine and threonine metabolism: 6, 7
- flavin biosynthesis II (archaea): 5, 8
- Pyrimidine metabolism: 5, 13
- L-lysine biosynthesis I: 5, 8
- Ascorbate and aldarate metabolism: 5, 44
- Fatty acid biosynthesis: 5, 10
- Purine metabolism: 5, 65
- suberin monomers biosynthesis: 4, 25
- superpathway of histidine, purine, and pyrimidine biosynthesis: 4, 13
- L-ascorbate biosynthesis I (L-galactose pathway): 4, 13
- Glycerophospholipid metabolism: 4, 20
- superpathway of carotenoid biosynthesis in plants: 4, 6
- Valine, leucine and isoleucine biosynthesis: 4, 9
- N10-formyl-tetrahydrofolate biosynthesis: 4, 13
- 1D-myo-inositol hexakisphosphate biosynthesis III (Spirodela polyrrhiza): 4, 1
- pyridoxal 5'-phosphate salvage I: 4, 3
- NADH repair: 4, 2
- NADPH repair (prokaryotes): 4, 2
- Lysine degradation: 3, 1
- L-methionine biosynthesis I: 3, 2
- pyruvate fermentation to butanoate: 3, 6
- sulfide oxidation III (persulfide dioxygenase): 3, 1
- pyridoxal 5'-phosphate salvage II (plants): 3, 2
- linoleate biosynthesis I (plants): 3, 4
- L-arginine degradation V (arginine deiminase pathway): 3, 3
- Phenylalanine, tyrosine and tryptophan biosynthesis: 3, 4
- L-alanine degradation II (to D-lactate): 3, 6
- superpathway of glycol metabolism and degradation: 3, 5
- choline biosynthesis II: 3, 0
- superpathway of pentose and pentitol degradation: 3, 6
- Galactose metabolism: 3, 9
- thiamine salvage II: 3, 4
- ascorbate glutathione cycle: 3, 7
- glycine biosynthesis II: 3, 10
- Glyoxylate and dicarboxylate metabolism: 3, 15
- L-arginine degradation IV (arginine decarboxylase/agmatine deiminase pathway): 3, 6
- 3-phosphoinositide degradation: 3, 18
- Sulfur metabolism: 3, 8
- superpathway of acetyl-CoA biosynthesis: 3, 14
- formaldehyde assimilation I (serine pathway): 3, 1
- Fructose and mannose metabolism: 3, 7
- superpathway of purines degradation in plants: 3, 14
- Pentose phosphate pathway: 3, 6
- gluconeogenesis I: 3, 9
- NAD/NADH phosphorylation and dephosphorylation: 3, 0
- GDP-L-galactose biosynthesis: 2, 2
- superpathway of indole-3-acetate conjugate biosynthesis: 2, 5
- Phenylpropanoid biosynthesis: 2, 18
- reductive TCA cycle I: 2, 7
- stearate biosynthesis I (animals and fungi): 2, 10
- Arginine and proline metabolism: 2, 1
- 2-oxoglutarate decarboxylation to succinyl-CoA: 2, 4
- phosphatidate metabolism, as a signaling molecule: 2, 4
- benzoate biosynthesis I (CoA-dependent, beta-oxidative): 2, 52
- indole-3-acetate activation I: 2, 2
- D-galactose detoxification: 2, 5
- sucrose biosynthesis II: 2, 5
- Citrate cycle (TCA cycle): 2, 3
- Starch and sucrose metabolism: 2, 5
- D-myo-inositol-5-phosphate metabolism: 2, 1
- dissimilatory sulfate reduction I (to hydrogen sufide)): 2, 3
- cyanate degradation: 2, 1
- pentose phosphate pathway (oxidative branch) I: 2, 9
- esculetin modification: 2, 10
- NAD phosphorylation and dephosphorylation: 2, 4
- L-arginine degradation VI (arginase 2 pathway): 2, 1
- aurachin A, B, C and D biosynthesis: 2, 3
- oleate biosynthesis I (plants): 2, 19
- formaldehyde oxidation II (glutathione-dependent): 2, 1
- pyruvate fermentation to butanol I: 2, 30
- abscisic acid degradation by glucosylation: 2, 5
- superpathway of 4-aminobutanoate degradation: 2, 4
- L-cysteine biosynthesis I: 2, 15
- pyrimidine deoxyribonucleotides biosynthesis from CTP: 2, 10
- L-ornithine biosynthesis II: 2, 4
- glutathione biosynthesis: 2, 5
- L-isoleucine degradation I: 2, 0
- superpathway of cytosolic glycolysis (plants), pyruvate dehydrogenase and TCA cycle: 2, 4
- L-tyrosine biosynthesis II: 2, 2
- stachyose degradation: 2, 3
- geranyl acetate biosynthesis: 2, 3
- superpathway of fatty acid biosynthesis initiation (E. coli): 2, 1
- guadinomine B biosynthesis: 2, 2
- superpathway of D-myo-inositol (1,4,5)-trisphosphate metabolism: 2, 3
- purine nucleotides degradation II (aerobic): 2, 15
- toxoflavin biosynthesis: 2, 2
- Alanine, aspartate and glutamate metabolism: 2, 7
- UTP and CTP dephosphorylation I: 2, 12
- C4 photosynthetic carbon assimilation cycle, NADP-ME type: 2, 8
- biochanin A conjugates interconversion: 2, 3
- biotin biosynthesis I: 2, 5
- matairesinol biosynthesis: 2, 1
- superpathway of pyrimidine ribonucleosides salvage: 2, 6
- L-threonine biosynthesis: 2, 4
- UTP and CTP dephosphorylation II: 2, 9
- nitrate reduction II (assimilatory): 2, 3
- thioredoxin pathway: 2, 30
- L-cysteine biosynthesis IX (Trichomonas vaginalis): 2, 4
- sucrose degradation II (sucrose synthase): 2, 7
- L-lysine degradation V: 2, 2
- myo-inositol biosynthesis: 2, 2
- Pyruvate metabolism: 2, 4
- octanoyl-[acyl-carrier protein] biosynthesis (mitochondria, yeast): 2, 0
- mandelate degradation I: 2, 16
- phospholipases: 1, 7
- superpathway of tetrahydrofolate biosynthesis and salvage: 1, 2
- acetoacetate degradation (to acetyl CoA): 1, 3
- (aminomethyl)phosphonate degradation: 1, 20
- sorbitol biosynthesis II: 1, 1
- Tryptophan metabolism: 1, 0
- superpathway of glycosphingolipids biosynthesis: 1, 2
- nucleoside and nucleotide degradation (archaea): 1, 0
- thiamine salvage IV (yeast): 1, 2
- D-galactose degradation I (Leloir pathway): 1, 0
- Methane metabolism: 1, 11
- 3-phosphoinositide biosynthesis: 1, 6
- Vitamin B6 metabolism: 1, 8
- GABA shunt: 1, 7
- UDP-N-acetyl-beta-L-fucosamine biosynthesis: 1, 1
- ethylene biosynthesis I (plants): 1, 10
- nicotine degradation I (pyridine pathway): 1, 1
- curcuminoid biosynthesis: 1, 1
- superpathway of fucose and rhamnose degradation: 1, 16
- Amino sugar and nucleotide sugar metabolism: 1, 5
- 3-hydroxypropanoate cycle: 1, 2
- L-cysteine biosynthesis III (from L-homocysteine): 1, 3
- pyrimidine ribonucleosides salvage I: 1, 9
- adenine and adenosine salvage VI: 1, 3
- glycine biosynthesis III: 1, 5
- jadomycin biosynthesis: 1, 12
- pyrimidine deoxyribonucleotide phosphorylation: 1, 1
- 4-amino-2-methyl-5-diphosphomethylpyrimidine biosynthesis: 1, 1
- jasmonoyl-amino acid conjugates biosynthesis I: 1, 5
- trehalose biosynthesis I: 1, 12
- D-arabinose degradation I: 1, 16
- formaldehyde oxidation IV (thiol-independent): 1, 16
- xylitol degradation: 1, 2
- thiazole biosynthesis II (aerobic bacteria): 1, 1
- superpathway of phospholipid biosynthesis I (bacteria): 1, 2
- 5-hexynoate biosynthesis: 1, 2
- L-glutamate biosynthesis IV: 1, 2
- Fatty Acid Degradation: 1, 3
- TCA cycle IV (2-oxoglutarate decarboxylase): 1, 2
- L-methionine salvage from L-homocysteine: 1, 3
- folate transformations II: 1, 0
- purine deoxyribonucleosides salvage: 1, 0
- indole-3-acetate biosynthesis II: 1, 1
- gamma-glutamyl cycle: 1, 0
- L-phenylalanine biosynthesis III (cytosolic, plants): 1, 1
- linoleate biosynthesis II (animals): 1, 2
- jasmonic acid biosynthesis: 1, 0
- chitin biosynthesis: 1, 1
- reductive acetyl coenzyme A pathway I (homoacetogenic bacteria): 1, 1
- pyrimidine deoxyribonucleotides dephosphorylation: 1, 10
- L-glutamate degradation IV: 1, 1
- NADH repair (prokaryotes): 1, 1
- purine nucleobases degradation I (anaerobic): 1, 2
- thiamine diphosphate biosynthesis III (Staphylococcus): 1, 0
- ajugose biosynthesis II (galactinol-independent): 1, 1
- detoxification of reactive carbonyls in chloroplasts: 1, 16
- reactive oxygen species degradation: 1, 4
- coniferin metabolism: 1, 0
- 4-hydroxyindole-3-carbonyl nitrile biosynthesis: 1, 1
- superpathway of acetate utilization and formation: 1, 6
- S-methyl-L-methionine cycle: 1, 2
- Biotin metabolism: 1, 5
- Lysine biosynthesis: 1, 0
- lipoate salvage I: 1, 1
- Steroid hormone biosynthesis: 1, 4
- L-methionine degradation I (to L-homocysteine): 1, 2
- methylglyoxal degradation VI: 1, 1
- Nicotinate and nicotinamide metabolism: 1, 1
- L-arginine degradation VII (arginase 3 pathway): 1, 1
- Nitrogen metabolism: 1, 15
- heterolactic fermentation: 1, 13
- indolmycin biosynthesis: 1, 4
- chlorophyll a degradation I: 1, 0
- adenosylcobalamin biosynthesis II (aerobic): 1, 2
- Benzoate degradation: 1, 1
- L-asparagine biosynthesis II: 1, 4
- trehalose degradation VI (periplasmic): 1, 6
- pyruvate fermentation to acetate VIII: 1, 5
- glycogen biosynthesis I (from ADP-D-Glucose): 1, 7
- oxygenic photosynthesis: 1, 3
- L-methionine biosynthesis II (plants): 1, 0
- trehalose biosynthesis VII: 1, 1
- L-glutamate biosynthesis III: 1, 3
- 2-oxoisovalerate decarboxylation to isobutanoyl-CoA: 1, 3
- cuticular wax biosynthesis: 1, 0
- L-alanine biosynthesis I: 1, 0
- urea degradation II: 1, 1
- superpathway of L-arginine and L-ornithine degradation: 1, 2
- pyruvate fermentation to ethanol II: 1, 3
- beta-Alanine metabolism: 1, 1
- NADPH repair (eukaryotes): 1, 1
- L-threonine degradation V: 1, 1
- L-pipecolate biosynthesis: 1, 0
- Rapoport-Luebering glycolytic shunt: 1, 5
- inosine-5'-phosphate biosynthesis II: 1, 1
- pyrimidine deoxyribonucleotides de novo biosynthesis II: 1, 0
- L-lysine degradation VI: 1, 0
- superoxide radicals degradation: 1, 2
- 1D-myo-inositol hexakisphosphate biosynthesis I (from Ins(1,4,5)P3): 1, 1
- uracil degradation III: 1, 2
- UREA CYCLE: 1, 2
- L-citrulline biosynthesis: 1, 23
- Sphingolipid metabolism: 1, 2
- glycerol degradation I: 1, 1
- pyridine nucleotide cycling (plants): 1, 20
- L-asparagine degradation I: 1, 4
- glycogen degradation I: 1, 2
- anaerobic aromatic compound degradation (Thauera aromatica): 1, 0
- S-methyl-5-thio-alpha-D-ribose 1-phosphate degradation I: 1, 3
- superpathway of L-serine and glycine biosynthesis I: 1, 0
- dimorphecolate biosynthesis: 1, 0
- assimilatory sulfate reduction II: 1, 1
- L-arginine degradation I (arginase pathway): 1, 5
- pyrimidine ribonucleosides salvage II: 1, 2
- vernolate biosynthesis III: 1, 9
- hypotaurine degradation: 1, 16
- D-galactose degradation IV: 1, 11
- superpathway of L-cysteine biosynthesis (fungi): 1, 3
- beta-alanine biosynthesis II: 1, 1
- superpathway of hexitol degradation (bacteria): 1, 1
- L-tryptophan degradation VIII (to tryptophol): 1, 4
- trehalose biosynthesis VI: 1, 1
- gluconeogenesis III: 1, 6
- lipoate salvage II: 1, 1
- superpathway of L-arginine, putrescine, and 4-aminobutanoate degradation: 1, 2
- glutathione-peroxide redox reactions: 1, 3
- sucrose degradation V (sucrose alpha-glucosidase): 1, 2
- L-phenylalanine biosynthesis II: 1, 7
- volatile benzenoid biosynthesis I (ester formation): 1, 9
- glucose and glucose-1-phosphate degradation: 1, 6
- sphingosine and sphingosine-1-phosphate metabolism: 1, 1
- glycine betaine degradation I: 1, 1
- pyruvate fermentation to hexanol (engineered): 1, 4
- glutathione degradation (DUG pathway-yeast): 1, 2
- One carbon pool by folate: 1, 3
- UDP-N-acetyl-D-galactosamine biosynthesis II: 1, 1
- Glutathione metabolism: 1, 1
- octane oxidation: 1, 4
- assimilatory sulfate reduction III: 1, 2
- L-ascorbate degradation V: 1, 7
- sciadonate biosynthesis: 1, 0
- sporopollenin precursors biosynthesis: 1, 9
- ammonia assimilation cycle III: 1, 6
- sulfite oxidation IV: 1, 1
- gamma-linolenate biosynthesis II (animals): 1, 15
- flavin biosynthesis III (fungi): 1, 4
- L-rhamnose degradation II: 1, 5
- superpathway of testosterone and androsterone degradation: 1, 1
- D-serine metabolism: 1, 1
- superpathway of ammonia assimilation (plants): 1, 1
- superpathway of mycolate biosynthesis: 1, 3
- alliin metabolism: 1, 0
- juvenile hormone III biosynthesis I: 1, 0
- pyridoxal 5'-phosphate biosynthesis II: 1, 2
- pentose phosphate pathway (non-oxidative branch): 1, 4
- superpathway of guanine and guanosine salvage: 1, 0
- Riboflavin metabolism: 1, 1
- choline biosynthesis I: 1, 7
- phytol salvage pathway: 1, 1
- L-arginine biosynthesis II (acetyl cycle): 1, 1
- stigma estolide biosynthesis: 1, 14
- L-serine biosynthesis II: 1, 1
- glycine biosynthesis IV: 1, 2
- ascorbate recycling (cytosolic): 1, 0
- L-asparagine degradation III (mammalian): 1, 8
- 5-oxo-L-proline metabolism: 1, 0
- lincomycin A biosynthesis: 1, 0
- superpathway of L-asparagine biosynthesis: 1, 4
- methylgallate degradation: 1, 12
- L-lysine biosynthesis VI: 1, 2
- sulfite oxidation II: 1, 1
- glycogen biosynthesis III (from alpha-maltose 1-phosphate): 1, 15
- putrescine degradation IV: 1, 2